Pathway: Flagellar assembly - Flavobacterium psychrophilum FPG101
KEGG pathway fpy02040
Organism: Flavobacterium psychrophilum FPG101 (Prokaryotes > Bacteria > Bacteroidota > Flavobacterium)
The steps and any description are KEGG's general ones. This genome's genes are matched to them by orthology.
Class: Cellular Processes > Cell motility

[Genes]
FPG101_03575: RNA polymerase sigma factor rpoD [K03086]
FPG101_11880: RNA polymerase sigma54 factor [K03092]
